Lipid Metabolism in an organism or community that the file does not name
Subsystem of SRR9205629.asm1 (Gibbons-Lab/2021_microbiome_course_data), a genome-scale metabolic model of an organism or community that the file does not name. It holds 10 reactions and 5 genes.
The model file names no subsystems; reactions are grouped by the subsystem or pathway that their identifiers have in BiGG, VMH, KEGG or MetaCyc, so a group may be only a fragment of its pathway.

1. 3-Methyl-2-oxopentanoate:lipoamide oxidoreductase(decarboxylating and acceptor-2-methylpropanoylating) (3M2OPLOXRD), EC 1.2.4.4
   (S)-3-Methyl-2-oxopentanoate + H+ + Lipoamide => S-(2-Methylbutanoyl)-dihydrolipoamide + CO2  (cytosol)
   Genes: k141_68_221

2. S-2-methylbutanoyl-CoA enzyme N6-dihydrolipoyllysine (BKDC1)
   S-(2-Methylbutanoyl)-dihydrolipoamide + Coenzyme A <=> 2-Methylbutanoyl-CoA + Dihydrolipoamide  (cytosol)
   Genes: k141_68_220

3. 2-methylpropanoyl-CoA enzyme N6-dihydrolipoyllysine (AT_MBD2)
   Dihydrolipoamide + Isobutyryl-CoA <=> S-(2-Methylpropanoyl)-dihydrolipoamide + Coenzyme A + H+  (cytosol)
   Genes: k141_68_220

4. Alkaline phosphatase (ALKP_1)
   Dihydroxyacetone phosphate + H2O => Dihydroxyacetone + Phosphate  (cytosol)
   Genes: k141_74_24

5. BKDA2
   3-Methyl-2-oxobutanoate + Lipoamide => S-(2-Methylpropanoyl)-dihydrolipoamide + CO2  (cytosol)
   Genes: k141_68_221

6. Glycerophosphodiester phosphodiesterase (Glycerophosphocholine) (GPDDA1_1)
   Sn-Glycero-3-phosphocholine + H2O => Choline + Glycerol 3-phosphate + H+  (extracellular space)
   Genes: k141_86_23

7. Glycerophosphodiester phosphodiesterase (Glycerophosphoethanolamine) (GPDDA2_1)
   Glycerophosphoglycerol + H2O => Glycerol 3-phosphate + Glycerol + H+  (extracellular space)
   Genes: k141_86_23

8. Glycerophosphodiester phosphodiesterase (Glycerophosphoserine) (GPDDA3_1)
   Glycerophosphoserine + H2O => Glycerol 3-phosphate + H+ + L-Serine  (extracellular space)
   Genes: k141_86_23

9. Glycerophosphodiester phosphodiesterase (Glycerophosphoglycerol) (GPDDA4_1)
   Glycerophosphoglycerol [extracellular space] + H2O [cytosol] => Glycerol 3-phosphate [cytosol] + Glycerol [cytosol] + H+ [cytosol]
   Genes: k141_86_23

10. NAD diphosphatase, peroxisomal (NADDPp_1)
   H2O + Nicotinamide adenine dinucleotide <=> AMP + NMN + 2 H+  (cytosol)
   Genes: k141_83_29